KBase model GCF_000069945.1: Cofactor and Prosthetic Group Biosynthesis
Organism: Corynebacterium urealyticum DSM 7109
4 reactions and 7 genes.
The model file names no subsystems; reactions are grouped by the subsystem or pathway that their identifiers have in BiGG, VMH, KEGG or MetaCyc, so a group may be only a fragment of its pathway.

1. Biotin synthase (rxn08180_c0), EC 2.8.1.6
   S-Adenosyl-L-methionine + S + Dethiobiotin => L-Methionine + H+ + BIOT + 5'-Deoxyadenosine  (cytosol)
   Genes: CU_RS02280

2. 2C-methyl-D-erythritol 2,4 cyclodiphosphate dehydratase (rxn05293_c0)
   NADH + H+ + 2-C-methyl-D-erythritol2-4-cyclodiphosphate => H2O + NAD + 1-Hydroxy-2-methyl-2-butenyl 4-diphosphate  (cytosol)
   Genes: CU_RS04180

3. thiazole phosphate synthesis (rxn09310_c0)
   ATP + L-Tyrosine + L-Cysteine + 1-deoxy-D-xylulose5-phosphate => H2O + CO2 + PPi + AMP + L-Alanine + 2 H+ + 4-Methyl-5--2-phosphoethyl-thiazole + 4-Hydroxy-benzylalcohol  (cytosol)
   Genes: CU_RS09750 and CU_RS00390 and CU_RS05590 and CU_RS05595 and CU_RS03640

4. S-adenosylmethione:2-demethylmenaquinone methyltransferase (rxn10094_c0)
   S-Adenosyl-L-methionine + 2-Demethylmenaquinone 8 => S-Adenosyl-homocysteine + H+ + Menaquinone 8  (cytosol)